Cardiolipin Biosynthesis CL(a-13:0/i-24:0/a-21:0/a-17:0) (SMP0048874, PW049782)

Organism: Homo sapiens
Category: Disease

Description:
Cardiolipin (CL) is an important component of the inner mitochondrial membrane where it constitutes about 20% of the total lipid composition. It is essential for the optimal function of numerous enzymes that are involved in mitochondrial energy metabolism. (Wikipedia) Cardiolipin biosynthesis occurs mainly in the mitochondria, but there also exists an alternative synthesis route for CDP-diacylglycerol that takes place in the endoplasmic reticulum. This second route may supplement this pathway. All membrane-localized enzymes are coloured dark green in the image. First, dihydroxyacetone phosphate (or glycerone phosphate) from glycolysis is used by the cytosolic enzyme glycerol-3-phosphate dehydrogenase [NAD(+)] to synthesize sn-glycerol 3-phosphate. Second, the mitochondrial outer membrane enzyme glycerol-3-phosphate acyltransferase esterifies an acyl-group to the sn-1 position of sn-glycerol 3-phosphate to form 1-acyl-sn-glycerol 3-phosphate (lysophosphatidic acid or LPA). Third, the enzyme 1-acyl-sn-glycerol-3-phosphate acyltransferase converts LPA into phosphatidic acid (PA or 1,2-diacyl-sn-glycerol 3-phosphate) by esterifying an acyl-group to the sn-2 position of the glycerol backbone. PA is then transferred to the inner mitochondrial membrane to continue cardiolipin synthesis. Fourth, magnesium-dependent phosphatidate cytidylyltransferase catalyzes the conversion of PA into CDP-diacylglycerol. Fifth, CDP-diacylglycerol--glycerol-3-phosphate 3-phosphatidyltransferase synthesizes phosphatidylglycerophosphate (PGP). Sixth, phosphatidylglycerophosphatase and protein-tyrosine phosphatase dephosphorylates PGP to form phosphatidylglycerol (PG). Last, cardiolipin synthase catalyzes the synthesis of cardiolipin by transferring a phosphatidyl group from a second CDP-diacylglycerol to PG. It requires a divalent metal cation cofactor. Newly synthesized cardiolipins undergo remodeling, a process carried out by the enzyme tafazzin. A mutated tafazzin gene disrupts this post-synthetic remodeling and causes Barth syndrome (BTHS), an X-linked human disease (PMID: 16973164). BTHS patients seem to lack acyl specificity and consequently, many potential cardiolipin species can exist (PMID: 16226238).

Proteins:
Phosphatidate cytidylyltransferase 2 (CDS2, O95674); Cardiolipin synthase (CRLS1, Q9UJA2); CDP-diacylglycerol--glycerol-3-phosphate 3-phosphatidyltransferase, mitochondrial (PGS1, Q32NB8); Glycerol-3-phosphate acyltransferase 1, mitochondrial (GPAM, Q9HCL2); Glycerol-3-phosphate dehydrogenase [NAD(+)], cytoplasmic (GPD1, P21695); Phosphatidylglycerophosphatase and protein-tyrosine phosphatase 1 (PTPMT1, Q8WUK0); 1-acyl-sn-glycerol-3-phosphate acyltransferase epsilon (AGPAT5, Q9NUQ2)

Metabolites:
Anteisotridecanoyl-CoA; CDP-DG(a-13:0/i-24:0); CDP-DG(a-21:0/a-17:0); CL(a-13:0/i-24:0/a-21:0/a-17:0); Coenzyme A; Cytidine monophosphate; Cytidine triphosphate; Dihydroxyacetone phosphate; Glycerol 3-phosphate; Hydrogen Ion; Isotetracosanoyl-CoA; LPA(a-13:0/0:0); NAD; NADH; PA(a-13:0/i-24:0); PG(a-13:0/i-24:0); PGP(a-13:0/i-24:0); Phosphate; Pyrophosphate; Water

Reactions:
1. NADH + Dihydroxyacetone phosphate + Hydrogen Ion => NAD + Glycerol 3-phosphate; enzyme: Glycerol-3-phosphate dehydrogenase [NAD(+)], cytoplasmic (GPD1)
2. Anteisotridecanoyl-CoA + Glycerol 3-phosphate => Coenzyme A + LPA(a-13:0/0:0); enzyme: Glycerol-3-phosphate acyltransferase 1, mitochondrial (GPAM)
3. Isotetracosanoyl-CoA + LPA(a-13:0/0:0) => Coenzyme A + PA(a-13:0/i-24:0); enzyme: 1-acyl-sn-glycerol-3-phosphate acyltransferase epsilon (AGPAT5)
4. PA(a-13:0/i-24:0) + Cytidine triphosphate => CDP-DG(a-13:0/i-24:0) + Pyrophosphate; enzyme: Phosphatidate cytidylyltransferase 2 (CDS2); EC 2.7.7.41
5. CDP-DG(a-13:0/i-24:0) + Glycerol 3-phosphate => Cytidine monophosphate + PGP(a-13:0/i-24:0); enzyme: CDP-diacylglycerol--glycerol-3-phosphate 3-phosphatidyltransferase, mitochondrial (PGS1); EC 2.7.8.5
6. Water + PGP(a-13:0/i-24:0) => PG(a-13:0/i-24:0) + Phosphate; enzyme: Phosphatidylglycerophosphatase and protein-tyrosine phosphatase 1 (PTPMT1)
7. CDP-DG(a-21:0/a-17:0) + PG(a-13:0/i-24:0) => Cytidine monophosphate + CL(a-13:0/i-24:0/a-21:0/a-17:0); enzyme: Cardiolipin synthase (CRLS1)

Linked pathways:
Glycolysis via Dihydroxyacetone phosphate

References:
PMID 16678169, PMID 21173190, PMID 22409430, PMID 18238778, PMID 16460752, PMID 24549054, PMID 7772607, PMID 14702039, PMID 17974005